Latilactobacillus_sakei_ELA214391_testmultiplegenomes (TheMEMOLab/SalmonMicrobialGenomeAtlas_SMGA): Fructose and mannose metabolism
Organism: Latilactobacillus sakei
6 reactions and 6 genes.

- D-Fructose 1-phosphate <=> Dihydroxyacetone phosphate + D-Glyceraldehyde in the cytosol. D-Fructose 1-Phosphate D-Glyceraldehyde-3-Phosphate-Lyase (EC 4.1.2.13), encoded by Latilactobacillus_sakei_ELA214391__testmultiplegenomes.RAST.CDS.1640.
- ATP + D-Fructose => ADP + D-Fructose 6-phosphate + H+ in the cytosol. Hexokinase (D-Fructose:ATP) (EC 2.7.1.1, 2.7.1.4), encoded by Latilactobacillus_sakei_ELA214391__testmultiplegenomes.RAST.CDS.1909.
- D-Fructose 6-phosphate + phosphate => Acetyl phosphate + D-Erythrose 4-phosphate + H2O in the cytosol. D-Fructose-6-phosphate D-erythrose-4-phosphate-lyase, encoded by Latilactobacillus_sakei_ELA214391__testmultiplegenomes.RAST.CDS.321.
- D-Mannose 6-phosphate <=> D-Fructose 6-phosphate in the cytosol. Mannose-6-Phosphate Isomerase (EC 5.3.1.8), encoded by Latilactobacillus_sakei_ELA214391__testmultiplegenomes.RAST.CDS.1201.
- H2O + mannotriose (beta-1,4) <=> D-Galactose + Melibiose in the cytosol. Alpha-galactosidase (EC 3.2.1.22), encoded by Latilactobacillus_sakei_ELA214391__testmultiplegenomes.RAST.CDS.1914.
- D-Mannose 1-phosphate <=> D-Mannose 6-phosphate in the cytosol. Phosphomannomutase (EC 5.4.2.8), encoded by Latilactobacillus_sakei_ELA214391__testmultiplegenomes.RAST.CDS.546.